KEGG-2 (Salb-GEM): Pyruvate metabolism
Organism: Streptomyces albus J1074
30 reactions and 69 genes.

1. (S)-malate:NAD+ oxidoreductase (decarboxylating) (R00214), EC 1.1.1.38, 1.1.1.39
   NAD+ + (S)-Malate ⇌ NADH + CO2 + Pyruvate + H+  (system)
   Genes: WP_003950805.1 or WP_003950506.1
   Note: Included by getKEGGModelFromOrganism (using HMMs)

2. pyruvate:thiamin diphosphate acetaldehydetransferase (decarboxylating) (R00014), EC 1.2.4.1, 2.2.1.6, 4.1.1.1
   Pyruvate + Thiamin diphosphate → CO2 + 2-(alpha-Hydroxyethyl)thiamine diphosphate  (system)
   Genes: WP_003951027.1 or WP_003948151.1 or WP_003951994.1 or WP_015507559.1 or WP_106428979.1 or WP_003949324.1 or WP_003949323.1 or WP_003949310.1 or WP_003951744.1 or WP_008405484.1 or WP_003947678.1 or WP_008409647.1 or WP_003951028.1
   Note: Included by getKEGGModelFromOrganism (using HMMs)

3. 2-(alpha-Hydroxyethyl)thiamine diphosphate:lipoamide (R03270), EC 1.2.4.1
   2-(alpha-Hydroxyethyl)thiamine diphosphate + Enzyme N6-(lipoyl)lysine ⇌ Thiamin diphosphate + [Dihydrolipoyllysine-residue acetyltransferase] S-acetyldihydrolipoyllysine  (system)
   Genes: WP_015507559.1 or WP_106428979.1 or WP_003949324.1 or WP_003949323.1 or WP_003949310.1 or WP_003951744.1 or WP_008405484.1 or WP_003947678.1 or WP_008409647.1
   Note: Included by getKEGGModelFromOrganism (using HMMs)

4. acetyl-CoA:enzyme N6-(dihydrolipoyl)lysine S-acetyltransferase (R02569), EC 2.3.1.12
   Acetyl-CoA + Enzyme N6-(dihydrolipoyl)lysine ⇌ CoA + [Dihydrolipoyllysine-residue acetyltransferase] S-acetyldihydrolipoyllysine  (system)
   Genes: WP_015507560.1 or WP_015507555.1
   Note: Included by getKEGGModelFromOrganism (using HMMs)

5. ATP:pyruvate 2-O-phosphotransferase (R00200), EC 2.7.1.40
   ATP + Pyruvate ⇌ ADP + Phosphoenolpyruvate  (system)
   Genes: WP_003947512.1 or WP_003950936.1
   Note: Included by getKEGGModelFromOrganism (using HMMs)

6. ATP:pyruvate,phosphate phosphotransferase (R00206), EC 2.7.9.1
   ATP + Orthophosphate + Pyruvate ⇌ Diphosphate + AMP + Phosphoenolpyruvate  (system)
   Genes: WP_003947924.1
   Note: Included by getKEGGModelFromOrganism (using HMMs)

7. phosphate:oxaloacetate carboxy-lyase (adding phosphate;phosphoenolpyruvate-forming); (R00345), EC 4.1.1.31
   Orthophosphate + Oxaloacetate ⇌ H2O + CO2 + Phosphoenolpyruvate  (system)
   Genes: WP_050777441.1
   Note: Included by getKEGGModelFromOrganism (using HMMs)

8. GTP:oxaloacetate carboxy-lyase (adding GTP;phosphoenolpyruvate-forming); (R00431), EC 4.1.1.32
   Oxaloacetate + GTP ⇌ CO2 + GDP + Phosphoenolpyruvate  (system)
   Genes: WP_003948309.1
   Note: Included by getKEGGModelFromOrganism (using HMMs)

9. ITP:oxaloacetate carboxy-lyase (adding ITP; phosphoenolpyruvate-forming); (R00726), EC 4.1.1.32
   Oxaloacetate + ITP ⇌ CO2 + Phosphoenolpyruvate + IDP  (system)
   Genes: WP_003948309.1
   Note: Included by getKEGGModelFromOrganism (using HMMs)

10. NTP:pyruvate O2-phosphotransferase (R02320), EC 2.7.1.40
   Pyruvate + Nucleoside triphosphate ⇌ Phosphoenolpyruvate + NDP  (system)
   Genes: WP_003947512.1 or WP_003950936.1
   Note: Included by getKEGGModelFromOrganism (using HMMs)

11. (R)-Lactate:NAD+ oxidoreductase (R00704), EC 1.1.1.28
   NAD+ + (R)-Lactate ⇌ NADH + Pyruvate + H+  (system)
   Genes: WP_003947614.1
   Note: Included by getKEGGModelFromOrganism (using HMMs)

12. pyruvate:ferredoxin 2-oxidoreductase (CoA-acetylating) (R01196), EC 1.2.7.1, 1.2.7.11
   CO2 + Acetyl-CoA + 2 H+ + 2 Reduced ferredoxin ⇌ CoA + Pyruvate + 2 Oxidized ferredoxin  (system)
   Genes: WP_003948694.1 or WP_003948695.1
   Note: Included by getKEGGModelFromOrganism (using HMMs)

13. pyruvate:ubiquinone oxidoreductase (R03145), EC 1.2.5.1
   H2O + Pyruvate + Ubiquinone → CO2 + Acetate + Ubiquinol  (system)
   Genes: WP_003951677.1
   Note: Included by getKEGGModelFromOrganism (using HMMs)

14. acetate:CoA ligase (ADP-forming) (R00229), EC 6.2.1.13
   ATP + CoA + Acetate ⇌ ADP + Orthophosphate + Acetyl-CoA  (system)
   Genes: WP_015506977.1
   Note: Included by getKEGGModelFromOrganism (using HMMs)

15. acetaldehyde:NAD+ oxidoreductase (CoA-acetylating) (R00228), EC 1.2.1.10
   NAD+ + CoA + Acetaldehyde ⇌ NADH + Acetyl-CoA + H+  (system)
   Genes: WP_003948913.1
   Note: Included by getKEGGModelFromOrganism (using HMMs)

16. acetyl-CoA:phosphate acetyltransferase (R00230), EC 2.3.1.8
   Orthophosphate + Acetyl-CoA ⇌ CoA + Acetyl phosphate  (system)
   Genes: WP_003950938.1
   Note: Included by getKEGGModelFromOrganism (using HMMs)

17. ATP:acetate phosphotransferase (R00315), EC 2.7.2.1, 2.7.2.15
   ATP + Acetate ⇌ ADP + Acetyl phosphate  (system)
   Genes: WP_003950937.1
   Note: Included by getKEGGModelFromOrganism (using HMMs)

18. acetyl adenylate:CoA acetyltransferase (R00236), EC 6.2.1.1
   CoA + Acetyl adenylate ⇌ AMP + Acetyl-CoA  (system)
   Genes: WP_015507662.1 or WP_041826607.1 or WP_086014546.1 or WP_003951701.1
   Note: Included by getKEGGModelFromOrganism (using HMMs)

19. Acetyl-CoA:acetyl-CoA C-acetyltransferase (R00238), EC 2.3.1.9
   2 Acetyl-CoA ⇌ CoA + Acetoacetyl-CoA  (system)
   Genes: WP_003950907.1 or WP_003950198.1 or WP_003952132.1 or WP_003950367.1 or WP_008404371.1 or WP_003948782.1
   Note: Included by getKEGGModelFromOrganism (using HMMs)

20. acetyl-CoA:glyoxylate C-acetyltransferase (thioester-hydrolysing, carboxymethyl-forming); (R00472), EC 2.3.3.9
   CoA + (S)-Malate ⇌ H2O + Acetyl-CoA + Glyoxylate  (system)
   Genes: WP_003951778.1 or WP_003952204.1 or WP_003949211.1
   Note: Included by getKEGGModelFromOrganism (using HMMs)

21. acetyl-CoA:carbon-dioxide ligase (ADP-forming) (R00742), EC 6.4.1.2
   ATP + Acetyl-CoA + HCO3- ⇌ ADP + Orthophosphate + Malonyl-CoA  (system)
   Genes: WP_003948167.1 or WP_015507331.1 or WP_003948354.1 or WP_015507441.1 or WP_003948349.1 or WP_003951066.1
   Note: Included by getKEGGModelFromOrganism (using HMMs)

22. acetyl-CoA:3-methyl-2-oxobutanoate C-acetyltransferase (thioester-hydrolysing, carboxymethyl-forming); (R01213), EC 2.3.3.13
   CoA + alpha-Isopropylmalate ⇌ H2O + Acetyl-CoA + 3-Methyl-2-oxobutanoic acid  (system)
   Genes: WP_008405672.1 or WP_003951046.1
   Note: Included by getKEGGModelFromOrganism (using HMMs)

23. ATP:acetate adenylyltransferase (R00316), EC 6.2.1.1
   ATP + Acetate ⇌ Diphosphate + Acetyl adenylate  (system)
   Genes: WP_015507662.1 or WP_041826607.1 or WP_086014546.1 or WP_003951701.1
   Note: Included by getKEGGModelFromOrganism (using HMMs)

24. Acetaldehyde:NAD+ oxidoreductase (R00710), EC 1.2.1.3, 1.2.1.5
   H2O + NAD+ + Acetaldehyde ⇌ NADH + Acetate + H+  (system)
   Genes: WP_003948365.1 or WP_003951158.1 or WP_008410488.1 or WP_003951987.1 or WP_003948551.1 or WP_003951171.1
   Note: Included by getKEGGModelFromOrganism (using HMMs)

25. (S)-malate:NAD+ oxidoreductase (R00342), EC 1.1.1.37, 1.1.1.299
   NAD+ + (S)-Malate ⇌ NADH + Oxaloacetate + H+  (system)
   Genes: WP_003948493.1
   Note: Included by getKEGGModelFromOrganism (using HMMs)

26. (S)-malate hydro-lyase (fumarate-forming) (R01082), EC 4.2.1.2
   (S)-Malate ⇌ H2O + Fumarate  (system)
   Genes: WP_003948242.1 or WP_003948244.1
   Note: Included by getKEGGModelFromOrganism (using HMMs)

27. succinate:quinone oxidoreductase (R02164), EC 1.3.5.1, 1.3.5.4
   Succinate + Quinone ⇌ Fumarate + Hydroquinone (C15603)  (system)
   Genes: WP_003948438.1 or WP_003946725.1 or WP_003948439.1 or WP_003946724.1
   Note: Included by getKEGGModelFromOrganism (using HMMs)

28. (S)-lactaldehyde:NAD+ oxidoreductase (R01446), EC 1.2.1.22
   H2O + NAD+ + (S)-Lactaldehyde ⇌ NADH + H+ + (S)-Lactate  (system)
   Genes: WP_003951171.1
   Note: Included by getKEGGModelFromOrganism (using HMMs)

29. (R)-Lactaldehyde:NAD+ oxidoreductase (R02527), EC 1.1.1.78, 1.1.1.79
   NAD+ + (R)-Lactaldehyde ⇌ NADH + H+ + Methylglyoxal  (system)
   Genes: WP_003950618.1
   Note: Included by getKEGGModelFromOrganism (using HMMs)

30. enzyme N6-(dihydrolipoyl)lysine:NAD+ oxidoreductase (R07618), EC 1.8.1.4
   NAD+ + Enzyme N6-(dihydrolipoyl)lysine ⇌ NADH + H+ + Enzyme N6-(lipoyl)lysine  (system)
   Genes: WP_003951668.1 or WP_008411127.1 or WP_003947675.1 or WP_003946713.1
   Note: Included by getKEGGModelFromOrganism (using HMMs)